1689.18 (emmamglass/PATHGENN): One carbon pool by folate
Organism: Bifidobacterium dentium
14 reactions and 11 genes.
The model file names no subsystems; reactions are grouped by the subsystem or pathway that their identifiers have in BiGG, VMH, KEGG or MetaCyc, so a group may be only a fragment of its pathway.
Gene identifiers with a prefix, such as lpil:LIP_0154, appear to be sequence matches in KEGG and can belong to other species.

1. 5-Formyltetrahydrofolate Cyclo-Ligase, EC 6.3.3.2
   5-Formyltetrahydrofolate + ATP → ADP + Phosphate + 5-10-Methenyltetrahydrofolate  (cytosol)
   Genes: lpil:LIP_0154 or bde:BDP_0402

2. N2-Formyl-N1-(5-phospho-D-ribosyl)glycinamide formyltransferase, EC 2.1.2.2
   N-Formyl-GAR + 2 H+ + Tetrahydrofolate ⇌ 5-10-Methenyltetrahydrofolate + GAR + H2O  (cytosol)
   Genes: bdn:BBDE_0696

3. Methenyltetrahydrofolate Cyclohydrolase, EC 3.5.4.9
   H+ + 10-Formyltetrahydrofolate ⇌ H2O + 5-10-Methenyltetrahydrofolate  (cytosol)
   Genes: bde:BDP_0899

4. Methylenetetrahydrofolate Dehydrogenase (Nadp+), EC 1.5.1.5
   NADPH + 5-10-Methenyltetrahydrofolate ⇌ NADP + 5-10-Methylenetetrahydrofolate  (cytosol)
   Genes: bde:BDP_0899

5. 5-Methyltetrahydrofolate:Nad+ Oxidoreductase, EC 1.5.1.20
   NADH + H+ + 5-10-Methylenetetrahydrofolate ⇌ 5-Methyltetrahydrofolate + NAD  (cytosol)
   Genes: bde:BDP_1086

6. 5,10-methylenetetrahydrofolate reductase (FADH)-(NADP), EC 1.5.1.20
   NADPH + H+ + 5-10-Methylenetetrahydrofolate ⇌ NADP + 5-Methyltetrahydrofolate  (cytosol)
   Genes: bde:BDP_1086

7. 10-Formyltetrahydrofolate:L-methionyl-tRNA N-formyltransferase, EC 2.1.2.9
   10-Formyltetrahydrofolate + L-Methionyl-tRNA ⇌ Tetrahydrofolate + N-Formylmethionyl-tRNA + H+  (cytosol)
   Genes: bde:BDP_0749 or thef:E1B22_08265 or eat:EAT1b_2867 or tmr:Tmar_0918

8. Formate--Tetrahydrofolate Ligase, EC 6.3.4.3
   ATP + Formate + Tetrahydrofolate ⇌ ADP + Phosphate + 10-Formyltetrahydrofolate  (cytosol)
   Genes: bde:BDP_0257

9. 5,6,7,8-Tetrahydrofolate:Nadp+ Oxidoreductase, EC 1.5.1.3
   Folate + 2 NADPH + 2 H+ ⇌ 2 NADP + Tetrahydrofolate  (cytosol)
   Genes: bdn:BBDE_0504

10. 5,6,7,8-tetrahydrofolate:NADP+ oxidoreductase, EC 1.5.1.3
   NADP + Tetrahydrofolate ⇌ NADPH + H+ + Dihydrofolate  (cytosol)
   Genes: bdn:BBDE_0504

11. Dihydrofolate:NAD+ oxidoreductase, EC 1.5.1.3
   Dihydrofolate + NAD ⇌ NADH + H+ + Folate  (cytosol)
   Genes: bdn:BBDE_0504

12. 5,6,7,8-Tetrahydrofolate:NAD+ oxidoreductase, EC 1.5.1.3
   2 NAD + Tetrahydrofolate ⇌ 2 NADH + 2 H+ + Folate  (cytosol)
   Genes: bdn:BBDE_0504

13. Dihydrofolate:NADP+ oxidoreductase, EC 1.5.1.3
   NADP + Dihydrofolate ⇌ NADPH + H+ + Folate  (cytosol)
   Genes: bdn:BBDE_0504

14. 5,6,7,8-Tetrahydrofolate:NAD+ oxidoreductase, EC 1.5.1.3
   NADH + H+ + Dihydrofolate ⇌ NAD + Tetrahydrofolate  (cytosol)
   Genes: bdn:BBDE_0504

Genes: bde:BDP_0749, thef:E1B22_08265, eat:EAT1b_2867, tmr:Tmar_0918, bde:BDP_0257, bdn:BBDE_0696, lpil:LIP_0154, bde:BDP_0402, bde:BDP_1086, bde:BDP_0899, bdn:BBDE_0504